Drug metabolism - other enzymes in Gardnerella vaginalis
Subsystem of 2702.466 (emmamglass/bacterialvaginosis_interactions), a genome-scale metabolic model of Gardnerella vaginalis. It holds 5 reactions and 5 genes.
The model file names no subsystems; reactions are grouped by the subsystem or pathway that their identifiers have in BiGG, VMH, KEGG or MetaCyc, so a group may be only a fragment of its pathway.
Gene identifiers with a prefix, such as gvg:HMPREF0421_20441, appear to be sequence matches in KEGG and can belong to other species.

reaction | equation | compartment | EC | gene rule | PMID
rxn11766_c: 6-Methylthiopurine 5'-Monophosphate Ribonucleotide:Diphosphate Phospho-D-Ribosyltransferase | 6-Methylmercaptopurine + PRPP <-> 6-Methylthioinosine-5'-monophosphate + PPi + H+ | cytosol | 2.4.2.8 | gvg:HMPREF0421_20441 | -
rxn11765_c: 6-Thioinosine 5'-Monophosphate:Diphosphate Phospho-D-Ribosyltransferase | Mercaptopurine + PRPP <-> 6-Thioinosine 5'-monophosphate + PPi + H+ | cytosol | 2.4.2.8 | gvg:HMPREF0421_20441 | -
rxn11768_c: 6-thioinosine 5'-monophosphate:NAD+ oxidoreductase | 6-Thioinosine 5'-monophosphate + H2O + NAD <-> 6-Thioxanthine 5'-monophosphate + NADH + H+ | cytosol | 1.1.1.205 | gvh:HMPREF9231_0768 or gvg:HMPREF0421_20943 or bed:BTURN675_524 | -
rxn11772_c: 6-Thioxanthine 5'-Monophosphate:L-Glutamine Amido-Ligase (Amp-Forming) | H2O + ATP + L-Glutamine + 6-Thioxanthine 5'-monophosphate <-> 6-Thioguanosine monophosphate + PPi + AMP + L-Glutamate + 3 H+ | cytosol | 6.3.5.2 | gvh:HMPREF9231_0973 | -
rxn11773_c: 6-Thioguanosine Monophosphate:Diphosphate Phospho-D-Ribosyltransferase | Thioguanine + PRPP <-> PPi + H+ + 6-Thioguanosine monophosphate | cytosol | 2.4.2.8 | gvg:HMPREF0421_20441 | -

Genes: gvh:HMPREF9231_0768, gvg:HMPREF0421_20943, bed:BTURN675_524, gvh:HMPREF9231_0973, gvg:HMPREF0421_20441